# Triacylglycerol Degradation TG(18:1(9Z)/22:0/18:3(6Z,9Z,12Z)) (SMP0012881, PW013744)

Organism: Arabidopsis thaliana
Category: Metabolite Pathway / Metabolic

## Description
In higher plants, the primary seed storage reserve is triacylglycerol rather than carbohydrates. Thus, triacylglycerol degradation is an important pathway from which plants obtain energy for growth. First, triacylglycerol lipase, an enzyme localized to the oil body (storage vacuole) membrane, catalyzes the conversion of a triglyceride into a 1,2-diglyceride. Second, the predicted enzyme diglyceride lipase (coloured orange in the image) is theorized to catalyze the conversion of a 1,2-diglyceride iinto a 2-acylglycerol. Third, a 2-acylglycerol is spontaneously converted into a 1-monoglyceride. Fourth, acylhydrolase catalyzes the conversion of a 1-monoglyceride into glycerol. Fifth, glycerol kinase catalyzes the conversion of glycerol into glycerol 3-phosphate. Sixth, glycerol-3-phosphate dehydrogenase (coloured dark green in the image), localized to the mitochondrial inner membrane, catalyzes the conversion of glycerol 3-phosphate into glycerone phosphate.

## Proteins
glycerol kinase (NHO1, Q9M8L4); acylhydrolase (DSEL, O49523); glycerol 3-phosphate transporter (?, Z0Z000); glycerol-3-phosphate dehydrogenase (SDP6, Q9SS48); diglyceride lipase (?, Z0Z000); triacylglycerol lipase (SDP1, Q9LZA6)

## Metabolites
Adenosine diphosphate; Adenosine triphosphate; Behenic acid; DG(18:1(9Z)/22:0/0:0); Gamma-Linolenic acid; Glycerol; Glycerol 3-phosphate; Glycerone phosphate; Hydrogen Ion; MG(0:0/22:0/0:0); MG(22:0/0:0/0:0); Oleic acid; TG(18:1(9Z)/22:0/18:3(6Z,9Z,12Z)); Water; an electron-transfer quinone; electron-transfer quinol

## Reactions and transport
1. TG(18:1(9Z)/22:0/18:3(6Z,9Z,12Z)) + Water => Gamma-Linolenic acid + Hydrogen Ion + DG(18:1(9Z)/22:0/0:0); enzyme: triacylglycerol lipase (SDP1); EC 3.1.1.3
2. Water + DG(18:1(9Z)/22:0/0:0) => MG(0:0/22:0/0:0) + Oleic acid + Hydrogen Ion; enzyme: diglyceride lipase (?); EC 3.1.1.34/3.1.1.79
3. MG(0:0/22:0/0:0) => MG(22:0/0:0/0:0); spontaneous
4. Water + MG(22:0/0:0/0:0) => Glycerol + Hydrogen Ion + Behenic acid; enzyme: acylhydrolase (DSEL); EC 3.1.1.23
5. Glycerol + Adenosine triphosphate <=> Adenosine diphosphate + Hydrogen Ion + Glycerol 3-phosphate; enzyme: glycerol kinase (NHO1); EC 2.7.1.30
6. Transport: Glycerol 3-phosphate [Cytosol] => Glycerol 3-phosphate [Mitochondrial Inner Membrane]; transporter: glycerol 3-phosphate transporter (?)
7. Glycerol 3-phosphate + an electron-transfer quinone => Glycerone phosphate + electron-transfer quinol; enzyme: glycerol-3-phosphate dehydrogenase (SDP6); EC 1.1.5.3

## Linked pathways
diacylglycerol and triacylglycerol biosynthesis via TG(18:1(9Z)/22:0/18:3(6Z,9Z,12Z))

## References
PMID 22303259, PMID 21477884, PMID 14756771, PMID 12586344, PMID 11130712, PMID 27862469, PMID 11130713